Glycolysis / Gluconeogenesis in Staphylococcus aureus 08BA02176
Subsystem of 1229492.3 (emmamglass/PATHGENN), a genome-scale metabolic model of Staphylococcus aureus 08BA02176. It holds 31 reactions and 54 genes.
The model file names no subsystems; reactions are grouped by the subsystem or pathway that their identifiers have in BiGG, VMH, KEGG or MetaCyc, so a group may be only a fragment of its pathway.
The model names genes by KEGG entries, such as seqi:A6J79_07920. These are probably homologs, not this organism's own genes.

1. 2-Phospho-D-glycerate 2,3-phosphomutase, EC 5.4.2.1, 5.4.2.11, 5.4.2.12
   3-Phosphoglycerate ⇌ 2-Phospho-D-glycerate  (cytosol)
   Genes: seqi:A6J79_07920 or sah:SaurJH1_0816 or suu:M013TW_0355 or sau:SA2204

2. 14-3-2-protein, EC 4.2.1.11
   2-Phospho-D-glycerate ⇌ H2O + Phosphoenolpyruvate  (cytosol)
   Genes: sau:SA0731

3. ATP:pyruvate 2-O-phosphotransferase, EC 2.7.1.40
   ADP + Phosphoenolpyruvate + H+ ⇌ ATP + Pyruvate  (cytosol)
   Genes: sud:ST398NM01_1751

4. pyruvate synthase, EC 1.2.7.-, 1.2.7.1
   Pyruvate + 2 Oxidizedferredoxin + CoA ⇌ 2 Reducedferredoxin + CO2 + Acetyl-CoA + H+  (cytosol)
   Genes: sau:SA1131 or sau:SA1132

5. DIHYDLIPACETRANS-RXN, EC 2.3.1.12
   Acetyl-CoA + Dihydrolipoamide ⇌ CoA + S-Acetyldihydrolipoamide  (cytosol)
   Genes: sud:ST398NM01_1092

6. 2-(alpha-Hydroxyethyl)thiamine diphosphate:lipoamide, EC 1.2.4.1
   Lipoamide + 2-Hydroxyethyl-ThPP ⇌ TPP + S-Acetyldihydrolipoamide  (cytosol)
   Genes: sau:SA0944 or sar:SAR1067

7. pyruvate dehydrogenase E1 component alpha subunit, EC 1.2.4.1, 2.2.1.6, 4.1.1.1
   TPP + Pyruvate + H+ → 2-Hydroxyethyl-ThPP + CO2  (cytosol)
   Genes: sau:SA0944 or sug:SAPIG2093 or sau:SA1860 or sar:SAR1067 or sud:ST398NM01_2268

8. (S)-Lactate:NAD+ oxidoreductase, EC 1.1.1.27
   NAD + L-Lactate ⇌ NADH + Pyruvate + H+  (cytosol)
   Genes: sau:SA0232 or sam:MW2521

9. ATP:oxaloacetate carboxy-lyase (transphosphorylating), EC 4.1.1.49
   ATP + Oxaloacetate ⇌ ADP + CO2 + Phosphoenolpyruvate  (cytosol)
   Genes: sud:ST398NM01_1839

10. ALCOHOL-DEHYDROG-RXN, EC 1.1.1.1, 1.1.1.71
   Ethanol + NAD ⇌ Acetaldehyde + NADH + H+  (cytosol)
   Genes: bals:HWV54_06770 or reh:H16_B1699 or sau:SA0143 or sud:ST398NM01_0686

11. Aldehyde Dehydrogenase, Putative (Aldh), EC 1.2.1.3, 1.2.1.5
   H2O + NAD + Acetaldehyde ⇌ NADH + Acetate + 2 H+  (cytosol)
   Genes: sar:SAR2013 or sud:ST398NM01_2164 or sud:ST398NM01_0181

12. Acetyl-Coa Synthetase, EC 6.2.1.1
   ATP + CoA + Acetate → Acetyl-CoA + PPi + AMP + H+  (cytosol)
   Genes: sac:SACOL2624 or sar:SAR1811 or lok:Loa_02491

13. ATP:alpha-D-glucose 6-phosphotransferase, EC 2.7.1.1, 2.7.1.2
   ATP + ALPHA-D-GLUCOSE ⇌ ADP + H+ + 6-O-phosphonato-alpha-D-glucopyranose  (cytosol)
   Genes: mnr:ACZ75_24340 or hee:hmeg3_19115 or bkw:BkAM31D_08240 or para:BTO02_05230 or mtim:DIR46_18455 or sud:ST398NM01_1612

14. RXN-6182, EC 5.3.1.9
   6-O-phosphonato-alpha-D-glucopyranose ⇌ 6-O-phosphonato-beta-D-fructofuranose  (cytosol)
   Genes: sud:ST398NM01_0945 or eio:H9L01_02140

15. 6-phosphofructokinase, EC 2.7.1.11
   ATP + 6-O-phosphonato-beta-D-fructofuranose ⇌ 1,6-di-O-phosphonato-beta-D-fructofuranose + ADP + H+  (cytosol)
   Genes: sah:SaurJH1_1789

16. 1,6-Diphosphofructose aldolase, EC 4.1.2.13
   1,6-di-O-phosphonato-beta-D-fructofuranose ⇌ Glycerone-phosphate + Glyceraldehyde3-phosphate  (cytosol)
   Genes: sar:SAR2684 or saub:C248_2139

17. Triosephosphate Isomerase, EC 5.3.1.1
   Glyceraldehyde3-phosphate ⇌ Glycerone-phosphate  (cytosol)
   Genes: sug:SAPIG0853

18. 3-phosphoglyceraldehyde dehydrogenase, EC 1.2.1.12, 1.2.1.59
   NAD + Phosphate + Glyceraldehyde3-phosphate ⇌ 1,3-Bisphospho-D-glycerate + NADH + H+  (cytosol)
   Genes: sug:SAPIG1741 or sau:SA0727

19. 3-PGK, EC 2.7.2.3
   ATP + 3-Phosphoglycerate ⇌ ADP + 1,3-Bisphospho-D-glycerate  (cytosol)
   Genes: sud:ST398NM01_0852

20. D-fructose 1,6-diphosphatase, EC 3.1.3.11
   H2O + 1,6-di-O-phosphonato-beta-D-fructofuranose ⇌ Phosphate + 6-O-phosphonato-beta-D-fructofuranose  (cytosol)
   Genes: sue:SAOV_2560

21. Protein-N(pai)-phosphohistidine:sugar N(pai)-phosphotransferase, EC 2.7.1.69
   Protein N-pros-phosphohistidine + ALPHA-D-GLUCOSE ⇌ Protein histidine + 6-O-phosphonato-alpha-D-glucopyranose  (cytosol)
   Genes: sar:SAR0190 or sug:SAPIG1423 or sud:ST398NM01_0254 or sud:ST398NM01_2588 or fsa:C5Q98_03275

22. Protein-N(pai)-phosphohistidine:sugar N(pai)-phosphotransferase, EC 2.7.1.69
   Salicin + Protein N-pros-phosphohistidine ⇌ Salicin-6P + Protein histidine  (cytosol)
   Genes: sug:SAPIG1423 or fsa:C5Q98_03275

23. Salicin 6-phosphate glucohydrolase, EC 3.2.1.86
   Salicin-6P + H2O ⇌ Saligenin + beta-D-Glucose 6-phosphate  (cytosol)
   Genes: sud:ST398NM01_0280

24. Glucose-6-Phosphate Isomerase, EC 5.1.3.15, 5.3.1.9
   D-glucose-6-phosphate ⇌ beta-D-Glucose 6-phosphate  (cytosol)
   Genes: sud:ST398NM01_0945 or eio:H9L01_02140

25. Glucose-6-Phosphate Isomerase, EC 5.3.1.9
   beta-D-Glucose 6-phosphate ⇌ D-fructose-6-phosphate  (cytosol)
   Genes: sud:ST398NM01_0945 or eio:H9L01_02140

26. Glucokinase, EC 2.7.1.1, 2.7.1.2
   ATP + beta-D-Glucose ⇌ ADP + H+ + beta-D-Glucose 6-phosphate  (cytosol)
   Genes: mnr:ACZ75_24340 or hee:hmeg3_19115 or bkw:BkAM31D_08240 or para:BTO02_05230 or mtim:DIR46_18455 or sud:ST398NM01_1612

27. Arbutin 6-phosphate glucohydrolase, EC 3.2.1.86
   Arbutin-6P + H2O ⇌ Quinol + beta-D-Glucose 6-phosphate  (cytosol)
   Genes: sud:ST398NM01_0280

28. Protein-N(pai)-phosphohistidine:sugar N(pai)-phosphotransferase, EC 2.7.1.69
   Ursin + Protein N-pros-phosphohistidine ⇌ Arbutin-6P + Protein histidine  (cytosol)
   Genes: sug:SAPIG1423 or fsa:C5Q98_03275

29. Aldose 1-epimerase, EC 5.1.3.3
   D-Glucose ⇌ beta-D-Glucose  (cytosol)
   Genes: sud:ST398NM01_2391

30. Phosphoglucomutase, EC 5.4.2.2, 5.4.2.5
   Glucose-1-phosphate ⇌ D-glucose-6-phosphate  (cytosol)
   Genes: salx:SALLE_v1c03860 or sud:ST398NM01_2547

31. Enzyme N6-(Dihydrolipoyl)Lysine:Nad+ Oxidoreductase; Dihydrolipoyl Dehydrogenase, EC 1.8.1.4
   NAD + Dihydrolipoamide-E ⇌ Enzyme N6-(lipoyl)lysine + NADH + H+  (cytosol)
   Genes: sud:ST398NM01_1584 or sau:SA0946

Genes: sac:SACOL2624, sar:SAR1811, lok:Loa_02491, sau:SA1131, sau:SA1132, sau:SA0944, sug:SAPIG2093, sau:SA1860, sar:SAR1067, sud:ST398NM01_2268, sud:ST398NM01_0945, eio:H9L01_02140, sah:SaurJH1_1789, seqi:A6J79_07920, sah:SaurJH1_0816, suu:M013TW_0355, sau:SA2204, bals:HWV54_06770, reh:H16_B1699, sau:SA0143, sud:ST398NM01_0686, mnr:ACZ75_24340, hee:hmeg3_19115, bkw:BkAM31D_08240, para:BTO02_05230, mtim:DIR46_18455, sud:ST398NM01_1612, sug:SAPIG1741, sau:SA0727, sar:SAR0190, sug:SAPIG1423, sud:ST398NM01_0254, sud:ST398NM01_2588, fsa:C5Q98_03275, sud:ST398NM01_2391, sud:ST398NM01_0852, salx:SALLE_v1c03860, sud:ST398NM01_2547, sau:SA0232, sam:MW2521, sar:SAR2684, saub:C248_2139, sar:SAR2013, sud:ST398NM01_2164, sud:ST398NM01_0181, sud:ST398NM01_1584, sau:SA0946, sud:ST398NM01_1092, sud:ST398NM01_1751, sud:ST398NM01_0280, sue:SAOV_2560, sug:SAPIG0853, sud:ST398NM01_1839, sau:SA0731